One subsystem of AGORA2 Staphylococcus aureus HI168, a genome-scale metabolic model of Staphylococcus aureus HI168, version 2.01: 124 reactions and 11 genes.

1. 2-methylpropionyl-ACPmalonyl-[acyl-carrier-protein] C-acyltransferase (decarboxylating), EC 2.3.1.41
   2-methylpropionyl-ACP,isobutyryl-ACP + H+ + Malonyl-[acyl-carrier protein] => 4-methyl-3-oxo-pentanoyl-ACP + acyl carrier protein + CO2  (cytosol)
   Genes: SW7_RS11430 and SW7_RS11425

2. 4-methyl-3-oxo-pentanoyl-ACPNADP+ oxidoreductase, EC 1.1.1.100
   4-methyl-3-oxo-pentanoyl-ACP + H+ + NADPH <=> 4-methyl-3-hydroxy-pentanoyl-ACP + NADP+  (cytosol)
   Genes: SW7_RS12645

3. 3-methylbutanoyl-ACPmalonyl-[acyl-carrier-protein] C-acyltransferase (decarboxylating), EC 2.3.1.41
   3-methylbutanoyl-ACP,isovaleryl-ACP + H+ + Malonyl-[acyl-carrier protein] => 5-methyl-3-oxo-hexanoyl-ACP + acyl carrier protein + CO2  (cytosol)
   Genes: SW7_RS11430 and SW7_RS11425

4. 5-methyl-3-oxo-hexanoyl-ACPNADP+ oxidoreductase, EC 1.1.1.100
   5-methyl-3-oxo-hexanoyl-ACP + H+ + NADPH <=> 5-methyl-3-hydroxy-hexanoyl-ACP + NADP+  (cytosol)
   Genes: SW7_RS12645

5. 5-methyl-3-hydroxy-hexanoyl-ACP hydro-lyase, EC 4.2.1.59
   5-methyl-3-hydroxy-hexanoyl-ACP => 5-methyl-trans-hex-2-enoyl-ACP + H2O  (cytosol)

6. 5-methyl-trans-hex-2-enoyl-ACPNAD+ oxidoreductase (A-specific), EC 1.3.1.9
   5-methyl-trans-hex-2-enoyl-ACP + H+ + NADH => 5-methyl-hexanoyl-ACP + NAD+  (cytosol)
   Genes: SW7_RS11555

7. 5-methyl-hexanoyl-ACPmalonyl-[acyl-carrier-protein] C-acyltransferase (decarboxylating), EC 2.3.1.41
   5-methyl-hexanoyl-ACP + H+ + Malonyl-[acyl-carrier protein] => 7-methyl-3-oxo-octanoyl-ACP + acyl carrier protein + CO2  (cytosol)
   Genes: SW7_RS11430 and SW7_RS11425

8. 7-methyl-3-oxo-octanoyl-ACPNADP+ oxidoreductase, EC 1.1.1.100
   7-methyl-3-oxo-octanoyl-ACP + H+ + NADPH <=> 7-methyl-3-hydroxy-octanoyl-ACP + NADP+  (cytosol)
   Genes: SW7_RS12645

9. 7-methyl-3-hydroxy-octanoyl-ACP hydro-lyase, EC 4.2.1.59
   7-methyl-3-hydroxy-octanoyl-ACP => 7-methyl-trans-oct-2-enoyl-ACP + H2O  (cytosol)

10. 7-methyl-trans-oct-2-enoyl-ACPNAD+ oxidoreductase (A-specific), EC 1.3.1.9
   7-methyl-trans-oct-2-enoyl-ACP + H+ + NADH => 7-methyl-octanoyl-ACP + NAD+  (cytosol)
   Genes: SW7_RS11555

11. 7-methyl-octanoyl-ACPmalonyl-[acyl-carrier-protein] C-acyltransferase (decarboxylating), EC 2.3.1.41
   7-methyl-octanoyl-ACP + H+ + Malonyl-[acyl-carrier protein] => 9-methyl-3-oxo-decanoyl-ACP + acyl carrier protein + CO2  (cytosol)
   Genes: SW7_RS11430 and SW7_RS11425

12. 9-methyl-3-oxo-decanoyl-ACPNADP+ oxidoreductase, EC 1.1.1.100
   9-methyl-3-oxo-decanoyl-ACP + H+ + NADPH <=> 9-methyl-3-hydroxy-decanoyl-ACP + NADP+  (cytosol)
   Genes: SW7_RS12645

13. 9-methyl-3-hydroxy-decanoyl-ACP hydro-lyase, EC 4.2.1.59
   9-methyl-3-hydroxy-decanoyl-ACP => 9-methyl-trans-dec-2-enoyl-ACP + H2O  (cytosol)

14. 9-methyl-trans-dec-2-enoyl-ACPNAD+ oxidoreductase (A-specific), EC 1.3.1.9
   9-methyl-trans-dec-2-enoyl-ACP + H+ + NADH => 9-methyl-decanoyl-ACP + NAD+  (cytosol)
   Genes: SW7_RS11555

15. 9-methyl-decanoyl-ACPmalonyl-[acyl-carrier-protein] C-acyltransferase (decarboxylating), EC 2.3.1.41
   9-methyl-decanoyl-ACP + H+ + Malonyl-[acyl-carrier protein] => 11-methyl-3-oxo-dodecanoyl-ACP + acyl carrier protein + CO2  (cytosol)
   Genes: SW7_RS11430 and SW7_RS11425

16. 11-methyl-3-oxo-dodecanoyl-ACPNADP+ oxidoreductase, EC 1.1.1.100
   11-methyl-3-oxo-dodecanoyl-ACP + H+ + NADPH <=> 11-methyl-3-hydroxy-dodecanoyl-ACP + NADP+  (cytosol)
   Genes: SW7_RS12645

17. 11-methyl-3-hydroxy-dodecanoyl-ACP hydro-lyase, EC 4.2.1.59
   11-methyl-3-hydroxy-dodecanoyl-ACP => 11-methyl-trans-dodec-2-enoyl-ACP + H2O  (cytosol)

18. 11-methyl-trans-dodec-2-enoyl-ACPNAD+ oxidoreductase (A-specific), EC 1.3.1.9
   11-methyl-trans-dodec-2-enoyl-ACP + H+ + NADH => 11-methyl-dodecanoyl-ACP + NAD+  (cytosol)
   Genes: SW7_RS11555

19. 11-methyl-dodecanoyl-ACPmalonyl-[acyl-carrier-protein] C-acyltransferase (decarboxylating), EC 2.3.1.41
   11-methyl-dodecanoyl-ACP + H+ + Malonyl-[acyl-carrier protein] => 13-methyl-3-oxo-tetra-decanoyl-ACP + acyl carrier protein + CO2  (cytosol)
   Genes: SW7_RS11425 and SW7_RS11430

20. 13-methyl-3-oxo-tetra-decanoyl-ACPNADP+ oxidoreductase, EC 1.1.1.100
   13-methyl-3-oxo-tetra-decanoyl-ACP + H+ + NADPH <=> 13-methyl-3-hydroxy-tetra-decanoyl-ACP + NADP+  (cytosol)
   Genes: SW7_RS12645

21. 13-methyl-3-hydroxy-tetra-decanoyl-ACP hydro-lyase, EC 4.2.1.59
   13-methyl-3-hydroxy-tetra-decanoyl-ACP => 13-methyl-trans-tetra-dec-2-enoyl-ACP + H2O  (cytosol)

22. 13-methyl-trans-tetra-dec-2-enoyl-ACPNAD+ oxidoreductase (A-specific), EC 1.3.1.9
   13-methyl-trans-tetra-dec-2-enoyl-ACP + H+ + NADH => 13-methyl-tetra-decanoyl-ACP + NAD+  (cytosol)
   Genes: SW7_RS11555

23. 13-methyl-tetra-decanoyl-ACPmalonyl-[acyl-carrier-protein] C-acyltransferase (decarboxylating), EC 2.3.1.41
   13-methyl-tetra-decanoyl-ACP + H+ + Malonyl-[acyl-carrier protein] => 15-methyl-3-oxo-hexa-decanoyl-ACP + acyl carrier protein + CO2  (cytosol)
   Genes: SW7_RS11430 and SW7_RS11425

24. 15-methyl-3-oxo-hexa-decanoyl-ACPNADP+ oxidoreductase, EC 1.1.1.100
   15-methyl-3-oxo-hexa-decanoyl-ACP + H+ + NADPH <=> 15-methyl-3-hydroxy-hexa-decanoyl-ACP + NADP+  (cytosol)
   Genes: SW7_RS12645

25. 15-methyl-3-hydroxy-hexa-decanoyl-ACP hydro-lyase, EC 4.2.1.59
   15-methyl-3-hydroxy-hexa-decanoyl-ACP => 15-methyl-trans-hexa-dec-2-enoyl-ACP + H2O  (cytosol)

26. 15-methyl-trans-hexa-dec-2-enoyl-ACPNAD+ oxidoreductase (A-specific), EC 1.3.1.9
   15-methyl-trans-hexa-dec-2-enoyl-ACP + H+ + NADH => 15-methyl-hexa-decanoyl-ACP + NAD+  (cytosol)
   Genes: SW7_RS11555

27. 4-methyl-3-oxo-hexanoyl-ACPmalonyl-[acyl-carrier-protein] C-acyltransferase (decarboxylating), EC 2.3.1.41
   2-methylbutanoyl-ACP,2-methylbutyryl-ACP + H+ + Malonyl-[acyl-carrier protein] => 4-methyl-3-oxo-hexanoyl-ACP + acyl carrier protein + CO2  (cytosol)
   Genes: SW7_RS11425 and SW7_RS11430

28. 4-methyl-3-oxo-hexanoyl-ACPNADP+ oxidoreductase, EC 1.1.1.100
   4-methyl-3-oxo-hexanoyl-ACP + H+ + NADPH <=> 4-methyl-3-hydroxy-hexanoyl-ACP + NADP+  (cytosol)
   Genes: SW7_RS12645

29. 4-methyl-3-hydroxy-hexanoyl-ACP hydro-lyase, EC 4.2.1.59
   4-methyl-3-hydroxy-hexanoyl-ACP => 4-methyl-trans-hex-2-enoyl-ACP + H2O  (cytosol)

30. 4-methyl-trans-hex-2-enoyl-ACPNAD+ oxidoreductase (A-specific), EC 1.3.1.9
   4-methyl-trans-hex-2-enoyl-ACP + H+ + NADH => 4-methyl-hexanoyl-ACP + NAD+  (cytosol)
   Genes: SW7_RS11555

31. 4-methyl-hexanoyl-ACPmalonyl-[acyl-carrier-protein] C-acyltransferase (decarboxylating), EC 2.3.1.41
   4-methyl-hexanoyl-ACP + H+ + Malonyl-[acyl-carrier protein] => 6-methyl-3-oxo-octanoyl-ACP + acyl carrier protein + CO2  (cytosol)
   Genes: SW7_RS11425 and SW7_RS11430

32. 6-methyl-3-oxo-octanoyl-ACPNADP+ oxidoreductase, EC 1.1.1.100
   6-methyl-3-oxo-octanoyl-ACP + H+ + NADPH <=> 6-methyl-3-hydroxy-octanoyl-ACP + NADP+  (cytosol)
   Genes: SW7_RS12645

33. 6-methyl-3-hydroxy-octanoyl-ACP hydro-lyase, EC 4.2.1.59
   6-methyl-3-hydroxy-octanoyl-ACP => 6-methyl-trans-oct-2-enoyl-ACP + H2O  (cytosol)

34. 6-methyl-trans-oct-2-enoyl-ACPNAD+ oxidoreductase (A-specific), EC 1.3.1.9
   6-methyl-trans-oct-2-enoyl-ACP + H+ + NADH => 6-methyl-octanoyl-ACP + NAD+  (cytosol)
   Genes: SW7_RS11555

35. 6-methyl-octanoyl-ACPmalonyl-[acyl-carrier-protein] C-acyltransferase (decarboxylating), EC 2.3.1.41
   6-methyl-octanoyl-ACP + H+ + Malonyl-[acyl-carrier protein] => 8-methyl-3-oxo-decanoyl-ACP + acyl carrier protein + CO2  (cytosol)
   Genes: SW7_RS11425 and SW7_RS11430

36. 8-methyl-3-oxo-decanoyl-ACPNADP+ oxidoreductase, EC 1.1.1.100
   8-methyl-3-oxo-decanoyl-ACP + H+ + NADPH <=> 8-methyl-3-hydroxy-decanoyl-ACP + NADP+  (cytosol)
   Genes: SW7_RS12645

37. 8-methyl-3-hydroxy-decanoyl-ACP hydro-lyase, EC 4.2.1.59
   8-methyl-3-hydroxy-decanoyl-ACP => 8-methyl-trans-dec-2-enoyl-ACP + H2O  (cytosol)

38. 8-methyl-trans-dec-2-enoyl-ACPNAD+ oxidoreductase (A-specific), EC 1.3.1.9
   8-methyl-trans-dec-2-enoyl-ACP + H+ + NADH => 8-methyl-decanoyl-ACP + NAD+  (cytosol)
   Genes: SW7_RS11555

39. 8-methyl-decanoyl-ACPmalonyl-[acyl-carrier-protein] C-acyltransferase (decarboxylating), EC 2.3.1.41
   8-methyl-decanoyl-ACP + H+ + Malonyl-[acyl-carrier protein] => 10-methyl-3-oxo-dodecanoyl-ACP + acyl carrier protein + CO2  (cytosol)
   Genes: SW7_RS11425 and SW7_RS11430

40. 10-methyl-3-oxo-dodecanoyl-ACPNADP+ oxidoreductase, EC 1.1.1.100
   10-methyl-3-oxo-dodecanoyl-ACP + H+ + NADPH <=> 10-methyl-3-hydroxy-dodecanoyl-ACP + NADP+  (cytosol)
   Genes: SW7_RS12645

41. 10-methyl-3-hydroxy-dodecanoyl-ACP hydro-lyase, EC 4.2.1.59
   10-methyl-3-hydroxy-dodecanoyl-ACP => 10-methyl-trans-dodec-2-enoyl-ACP + H2O  (cytosol)

42. 10-methyl-trans-dodec-2-enoyl-ACPNAD+ oxidoreductase (A-specific), EC 1.3.1.9
   10-methyl-trans-dodec-2-enoyl-ACP + H+ + NADH => 10-methyl-dodecanoyl-ACP + NAD+  (cytosol)
   Genes: SW7_RS11555

43. 10-methyl-dodecanoyl-ACPmalonyl-[acyl-carrier-protein] C-acyltransferase (decarboxylating), EC 2.3.1.41
   10-methyl-dodecanoyl-ACP + H+ + Malonyl-[acyl-carrier protein] => 12-methyl-3-oxo-tetra-decanoyl-ACP + acyl carrier protein + CO2  (cytosol)
   Genes: SW7_RS11430 and SW7_RS11425

44. 12-methyl-3-oxo-tetra-decanoyl-ACPNADP+ oxidoreductase, EC 1.1.1.100
   12-methyl-3-oxo-tetra-decanoyl-ACP + H+ + NADPH <=> 12-methyl-3-hydroxy-tetra-decanoyl-ACP + NADP+  (cytosol)
   Genes: SW7_RS12645

45. 12-methyl-3-hydroxy-tetra-decanoyl-ACP hydro-lyase, EC 4.2.1.59
   12-methyl-3-hydroxy-tetra-decanoyl-ACP => 12-methyl-trans-tetra-dec-2-enoyl-ACP + H2O  (cytosol)

46. 12-methyl-trans-tetra-dec-2-enoyl-ACPNAD+ oxidoreductase (A-specific), EC 1.3.1.9
   12-methyl-trans-tetra-dec-2-enoyl-ACP + H+ + NADH => 12-methyl-tetra-decanoyl-ACP + NAD+  (cytosol)
   Genes: SW7_RS11555

47. 12-methyl-tetra-decanoyl-ACPmalonyl-[acyl-carrier-protein] C-acyltransferase (decarboxylating), EC 2.3.1.41
   12-methyl-tetra-decanoyl-ACP + H+ + Malonyl-[acyl-carrier protein] => 14-methyl-3-oxo-hexa-decanoyl-ACP + acyl carrier protein + CO2  (cytosol)
   Genes: SW7_RS11430 and SW7_RS11425

48. 14-methyl-3-oxo-hexa-decanoyl-ACPNADP+ oxidoreductase, EC 1.1.1.100
   14-methyl-3-oxo-hexa-decanoyl-ACP + H+ + NADPH <=> 14-methyl-3-hydroxy-hexa-decanoyl-ACP + NADP+  (cytosol)
   Genes: SW7_RS12645

49. 14-methyl-3-hydroxy-hexa-decanoyl-ACP hydro-lyase, EC 4.2.1.59
   14-methyl-3-hydroxy-hexa-decanoyl-ACP => 14-methyl-trans-hexa-dec-2-enoyl-ACP + H2O  (cytosol)

50. 14-methyl-trans-hexa-dec-2-enoyl-ACPNAD+ oxidoreductase (A-specific), EC 1.3.1.9
   14-methyl-trans-hexa-dec-2-enoyl-ACP + H+ + NADH => 14-methyl-hexa-decanoyl-ACP + NAD+  (cytosol)
   Genes: SW7_RS11555

51. acyl-CoA dehydrogenase (octanoyl-CoA), reversed, EC 1.3.8.7, 1.3.8.8
   H+ + NADH + trans-Oct-2-enoyl-CoA => NAD+ + Octanoyl-CoA (n-C8:0CoA)  (cytosol)
   Genes: SW7_RS04890 or SW7_RS07840

52. acyl-CoA dehydrogenase (decanoyl-CoA), reversed, EC 1.3.8.7, 1.3.8.8
   trans-Dec-2-enoyl-CoA + H+ + NADH => Decanoyl-CoA (n-C10:0CoA) + NAD+  (cytosol)
   Genes: SW7_RS04890 or SW7_RS07840

53. acyl-CoA dehydrogenase (dodecanoyl-CoA), reversed, EC 1.3.8.7, 1.3.8.8
   trans-Dodec-2-enoyl-CoA + H+ + NADH => Dodecanoyl-CoA (n-C12:0CoA) + NAD+  (cytosol)
   Genes: SW7_RS04890 or SW7_RS07840

54. acyl-CoA dehydrogenase (tetradecanoyl-CoA), reversed, EC 1.3.8.7, 1.3.8.8
   H+ + NADH + trans-Tetradec-2-enoyl-CoA => NAD+ + Tetradecanoyl-CoA (n-C14:0CoA)  (cytosol)
   Genes: SW7_RS07840 or SW7_RS04890

55. acyl-CoA dehydrogenase (hexadecanoyl-CoA), irreversible, EC 1.3.8.7, 1.3.8.8
   H+ + trans-Hexadec-2-enoyl-CoA + NADH => NAD+ + Palmitoyl-CoA (n-C16:0CoA)  (cytosol)
   Genes: SW7_RS04890 or SW7_RS07840

56. 10-methyl-trans-undec-2-enoyl-ACPNAD+ oxidoreductase (A-specific), EC 1.3.1.9
   10-methyl-trans-undec-2-enoyl-ACP + H+ + NADH => 10-methyl-undecanoyl-ACP + NAD+  (cytosol)
   Genes: SW7_RS11555

57. 10-methyl-undecanoyl-ACPmalonyl-[acyl-carrier-protein] C-acyltransferase (decarboxylating), EC 2.3.1.41
   10-methyl-undecanoyl-ACP + H+ + Malonyl-[acyl-carrier protein] => 12-methyl-3-oxo-tridecanoyl-ACP + acyl carrier protein + CO2  (cytosol)
   Genes: SW7_RS11425 and SW7_RS11430

58. 12-methyl-3-oxo-tridecanoyl-ACPNADP+ oxidoreductase, EC 1.1.1.100
   12-methyl-3-oxo-tridecanoyl-ACP + H+ + NADPH <=> 12-methyl-3-hydroxy-tridecanoyl-ACP + NADP+  (cytosol)
   Genes: SW7_RS12645

59. 12-methyl-trans-tridec-2-enoyl-ACPNAD+ oxidoreductase (A-specific), EC 1.3.1.9
   12-methyl-trans-tridec-2-enoyl-ACP + H+ + NADH => 12-methyl-tridecanoyl-ACP + NAD+  (cytosol)
   Genes: SW7_RS11555

60. 12-methyl-tridecanoyl-ACPmalonyl-[acyl-carrier-protein] C-acyltransferase (decarboxylating), EC 2.3.1.41
   12-methyl-tridecanoyl-ACP + H+ + Malonyl-[acyl-carrier protein] => 14-methyl-3-oxo-pentadecanoyl-ACP + acyl carrier protein + CO2  (cytosol)
   Genes: SW7_RS11425 and SW7_RS11430

61. 14-methyl-3-oxo-pentadecanoyl-ACPNADP+ oxidoreductase, EC 1.1.1.100
   14-methyl-3-oxo-pentadecanoyl-ACP + H+ + NADPH <=> 14-methyl-3-hydroxy-pentadecanoyl-ACP + NADP+  (cytosol)
   Genes: SW7_RS12645

62. 14-methyl-trans-pentadec-2-enoyl-ACPNAD+ oxidoreductase (A-specific), EC 1.3.1.9
   14-methyl-trans-pentadec-2-enoyl-ACP + H+ + NADH => 14-methyl-pentadecanoyl-ACP + NAD+  (cytosol)
   Genes: SW7_RS11555

63. 4-methyl-trans-pent-2-enoyl-ACPNAD+ oxidoreductase (A-specific), EC 1.3.1.9
   4-methyl-trans-pent-2-enoyl-ACP + H+ + NADH => 4-methyl-pentanoyl-ACP + NAD+  (cytosol)
   Genes: SW7_RS11555

64. 4-methyl-pentanoyl-ACPmalonyl-[acyl-carrier-protein] C-acyltransferase (decarboxylating), EC 2.3.1.41
   4-methyl-pentanoyl-ACP + H+ + Malonyl-[acyl-carrier protein] => 6-methyl-3-oxo-heptanoyl-ACP + acyl carrier protein + CO2  (cytosol)
   Genes: SW7_RS11425 and SW7_RS11430

65. 6-methyl-3-oxo-heptanoyl-ACPNADP+ oxidoreductase, EC 1.1.1.100
   6-methyl-3-oxo-heptanoyl-ACP + H+ + NADPH <=> 6-methyl-3-hydroxy-heptanoyl-ACP + NADP+  (cytosol)
   Genes: SW7_RS12645

66. 6-methyl-trans-hept-2-enoyl-ACPNAD+ oxidoreductase (A-specific), EC 1.3.1.9
   6-methyl-trans-hept-2-enoyl-ACP + H+ + NADH => 6-methyl-heptanoyl-ACP + NAD+  (cytosol)
   Genes: SW7_RS11555

67. 6-methyl-heptanoyl-ACPmalonyl-[acyl-carrier-protein] C-acyltransferase (decarboxylating), EC 2.3.1.41
   6-methyl-heptanoyl-ACP + H+ + Malonyl-[acyl-carrier protein] => 8-methyl-3-oxo-nonanoyl-ACP + acyl carrier protein + CO2  (cytosol)
   Genes: SW7_RS11430 and SW7_RS11425

68. 8-methyl-3-oxo-nonanoyl-ACPNADP+ oxidoreductase, EC 1.1.1.100
   8-methyl-3-oxo-nonanoyl-ACP + H+ + NADPH <=> 8-methyl-3-hydroxy-nonanoyl-ACP + NADP+  (cytosol)
   Genes: SW7_RS12645

69. 8-methyl-trans-non-2-enoyl-ACPNAD+ oxidoreductase (A-specific), EC 1.3.1.9
   8-methyl-trans-non-2-enoyl-ACP + H+ + NADH => 8-methyl-nonanoyl-ACP + NAD+  (cytosol)
   Genes: SW7_RS11555

70. 8-methyl-nonanoyl-ACPmalonyl-[acyl-carrier-protein] C-acyltransferase (decarboxylating), EC 2.3.1.41
   8-methyl-nonanoyl-ACP + H+ + Malonyl-[acyl-carrier protein] => 10-methyl-3-oxo-undecanoyl-ACP + acyl carrier protein + CO2  (cytosol)
   Genes: SW7_RS11425 and SW7_RS11430

71. 10-methyl-3-oxo-undecanoyl-ACPNADP+ oxidoreductase, EC 1.1.1.100
   10-methyl-3-oxo-undecanoyl-ACP + H+ + NADPH <=> 10-methyl-3-hydroxy-undecanoyl-ACP + NADP+  (cytosol)
   Genes: SW7_RS12645

72. 2-Methylprop-2-enoyl-CoA (2-Methylbut-2-enoyl-CoA), EC 4.2.1.17
   2-methylcrotonoyl-CoA(4-) + H2O <=> (2S,3S)-3-hydroxy-2-methylbutanoyl-CoA(4-)  (cytosol)
   Genes: SW7_RS08090

73. 3-hydroxyacyl-CoA dehydrogenase (2-Methylacetoacetyl-CoA), EC 1.1.1.35
   (2S,3S)-3-hydroxy-2-methylbutanoyl-CoA(4-) + NAD+ <=> 2-methylacetoacetyl-CoA(4-) + H+ + NADH  (cytosol)
   Genes: (SW7_RS05195 or SW7_RS08090) and SW7_RS08090

74. Fatty-Acid- Coenzyme A Ligase (Tetradecanoate), EC 6.2.1.3
   ATP + CoA + tetradecanoate (n-C14:0) => AMP + Diphosphate + Tetradecanoyl-CoA (n-C14:0CoA)  (cytosol)
   Genes: SW7_RS07860 or SW7_RS09760 or SW7_RS08100

75. C160 Fatty Acid Activation, EC 6.2.1.3
   ATP + CoA + Hexadecanoate (n-C16:0) => AMP + Palmitoyl-CoA (n-C16:0CoA) + Diphosphate  (cytosol)
   Genes: SW7_RS07860 or SW7_RS09760 or SW7_RS08100

76. Fatty-Acid- Coenzyme A Ligase (Hexadecenoate)
   ATP + CoA + Hexadecenoate (n-C16:1) <=> AMP + Hexadecenoyl-CoA (n-C16:1CoA) + Diphosphate  (cytosol)
   Genes: SW7_RS09760 or SW7_RS07860 or SW7_RS08100

77. C180 Fatty Acid Activation, EC 6.2.1.3
   ATP + CoA + octadecanoate (n-C18:0) => AMP + Diphosphate + Stearoyl-CoA (n-C18:0CoA)  (cytosol)
   Genes: SW7_RS08100 or SW7_RS09760 or SW7_RS07860

78. C181 Fatty Acid Activation, EC 6.2.1.3
   ATP + CoA + octadecenoate (n-C18:1) => AMP + Octadecenoyl-CoA (n-C18:1CoA) + Diphosphate  (cytosol)
   Genes: SW7_RS08100 or SW7_RS07860 or SW7_RS09760

79. fatty-acid--CoA ligase (ANTEISO15), EC 6.2.1.3
   ATP + CoA + Fatty acid (Anteiso-C15:0) <=> fa4coa,Anteiso-C15:0 CoA Anteisopentadecanoyl-CoA + AMP + Diphosphate  (cytosol)
   Genes: SW7_RS08100 or SW7_RS07860 or SW7_RS09760

80. fatty-acid--CoA ligase (ANTEISO17), EC 6.2.1.3
   ATP + CoA + Fatty acid (Anteiso-C17:0) <=> fa12coa,Anteiso-C17:0 CoA Anteisoheptadecanoyl-CoA + AMP + Diphosphate  (cytosol)
   Genes: SW7_RS09760 or SW7_RS07860 or SW7_RS08100

81. fatty-acid--CoA ligase (ISO14), EC 6.2.1.3
   ATP + CoA + Fatty acid (Iso-C14:0) <=> AMP + fa1coa,Iso-C14:0 CoA Isotetradecanoyl-CoA + Diphosphate  (cytosol)
   Genes: SW7_RS08100 or SW7_RS07860 or SW7_RS09760

82. fatty-acid--CoA ligase (ISO15), EC 6.2.1.3
   ATP + CoA + Fatty acid (Iso-C15:0) <=> AMP + fa3coa,Iso-C15:0 CoA Isopentadecanoyl-CoA + Diphosphate  (cytosol)
   Genes: SW7_RS09760 or SW7_RS07860 or SW7_RS08100

83. fatty-acid--CoA ligase (ISO16), EC 6.2.1.3
   ATP + CoA + Fatty acid (iso-C16:0) <=> AMP + fa6coa,Iso-C16:0 CoA Isohexadecanoyl-CoA + Diphosphate  (cytosol)
   Genes: SW7_RS09760 or SW7_RS07860 or SW7_RS08100

84. fatty-acid--CoA ligase (ISO17), EC 6.2.1.3
   ATP + CoA + Fatty acid (Iso-C17:0) <=> AMP + fa11coa, Iso-C17:0 CoA Isoheptadecanoyl-CoA + Diphosphate  (cytosol)
   Genes: SW7_RS08100 or SW7_RS09760 or SW7_RS07860

85. 3-hydroxyacyl-CoA dehydrogenase (acetoacetyl-CoA), EC 1.1.1.35
   Acetoacetyl-CoA + H+ + NADH <=> (S)-3-hydroxybutanoyl-CoA(4-) + NAD+  (cytosol)
   Genes: SW7_RS08090 and (SW7_RS08090 or SW7_RS05195)

86. 3-hydroxyacyl-CoA dehydrogenase (3-oxohexanoyl-CoA), EC 1.1.1.35
   3-Oxohexanoyl-CoA + H+ + NADH <=> (S)-3-Hydroxyhexanoyl-CoA + NAD+  (cytosol)
   Genes: SW7_RS08090 and (SW7_RS08090 or SW7_RS05195)

87. 3-hydroxyacyl-CoA dehydrogenase (3-oxooctanoyl-CoA), EC 1.1.1.35
   3-Oxooctanoyl-CoA + H+ + NADH <=> (S)-3-Hydroxyoctanoyl-CoA + NAD+  (cytosol)
   Genes: SW7_RS08090 and (SW7_RS08090 or SW7_RS05195)

88. 3-hydroxyacyl-CoA dehydrogenase (3-oxodecanoyl-CoA), EC 1.1.1.35
   3-Oxodecanoyl-CoA + H+ + NADH <=> (S)-3-Hydroxydecanoyl-CoA + NAD+  (cytosol)
   Genes: SW7_RS08090 and (SW7_RS05195 or SW7_RS08090)

89. 3-hydroxyacyl-CoA dehydrogenase (3-oxododecanoyl-CoA), EC 1.1.1.35
   3-Oxododecanoyl-CoA + H+ + NADH <=> (S)-3-Hydroxydodecanoyl-CoA + NAD+  (cytosol)
   Genes: SW7_RS08090 and (SW7_RS08090 or SW7_RS05195)

90. 3-hydroxyacyl-CoA dehydrogenase (3-oxotetradecanoyl-CoA), EC 1.1.1.35
   3-Oxotetradecanoyl-CoA + H+ + NADH <=> (S)-3-Hydroxytetradecanoyl-CoA + NAD+  (cytosol)
   Genes: SW7_RS08090 and (SW7_RS08090 or SW7_RS05195)

91. 3-hydroxyacyl-CoA dehydrogenase (3-oxohexadecanoyl-CoA), EC 1.1.1.35
   3-oxopalmitoyl-CoA(4-) + H+ + NADH <=> (S)-3-Hydroxyhexadecanoyl-CoA + NAD+  (cytosol)
   Genes: SW7_RS08090 and (SW7_RS05195 or SW7_RS08090)

92. 3-hydroxyadipyl-CoA dehydrogenase (NADH), EC 1.1.1.35
   (3S)-3-Hydroxyadipyl-CoA + NAD+ => H+ + NADH + 3-Oxoadipyl-CoA  (cytosol)
   Genes: (SW7_RS05195 or SW7_RS08090) and SW7_RS08090

93. beta-ketoacyl-ACP synthase, EC 2.3.1.41
   Acetyl-ACP + H+ + Malonyl-[acyl-carrier protein] => acyl carrier protein + Acetoacetyl-ACP + CO2  (cytosol)
   Genes: SW7_RS11425 and SW7_RS11430

94. 3-oxoacyl-[acyl-carrier-protein] reductase (n-C4:0), EC 1.1.1.100
   Acetoacetyl-ACP + H+ + NADPH <=> (3R)-3-Hydroxyacyl-[acyl-carrier protein] + NADP+  (cytosol)
   Genes: SW7_RS12645

95. 3-hydroxyacyl-[acyl-carrier-protein] dehydratase (n-C4:0), EC 4.2.1.59
   (3R)-3-Hydroxyacyl-[acyl-carrier protein] => But-2-enoyl-[acyl-carrier protein] + H2O  (cytosol)

96. enoyl-[acyl-carrier-protein] reductase (NADH) (n-C4:0), EC 1.3.1.9
   But-2-enoyl-[acyl-carrier protein] + H+ + NADH => Butyryl-ACP (n-C4:0ACP) + NAD+  (cytosol)
   Genes: SW7_RS11555

97. 3-oxoacyl-[acyl-carrier-protein] synthase (n-C6:0), EC 2.3.1.41
   Butyryl-ACP (n-C4:0ACP) + H+ + Malonyl-[acyl-carrier protein] => 3-Oxohexanoyl-[acyl-carrier protein] + acyl carrier protein + CO2  (cytosol)
   Genes: SW7_RS11425 and SW7_RS11430

98. 3-oxoacyl-[acyl-carrier-protein] reductase (n-C6:0), EC 1.1.1.100
   3-Oxohexanoyl-[acyl-carrier protein] + H+ + NADPH <=> (R)-3-Hydroxyhexanoyl-[acyl-carrier protein] + NADP+  (cytosol)
   Genes: SW7_RS12645

99. 3-hydroxyacyl-[acyl-carrier-protein] dehydratase (n-C6:0), EC 4.2.1.59
   (R)-3-Hydroxyhexanoyl-[acyl-carrier protein] => H2O + trans-Hex-2-enoyl-[acyl-carrier protein]  (cytosol)

100. enoyl-[acyl-carrier-protein] reductase (NADH) (n-C6:0), EC 1.3.1.9
   H+ + NADH + trans-Hex-2-enoyl-[acyl-carrier protein] => Hexanoyl-ACP (n-C6:0ACP) + NAD+  (cytosol)
   Genes: SW7_RS11555

101. 3-oxoacyl-[acyl-carrier-protein] synthase (n-C8:0), EC 2.3.1.41
   H+ + Hexanoyl-ACP (n-C6:0ACP) + Malonyl-[acyl-carrier protein] => 3-Oxooctanoyl-[acyl-carrier protein] + acyl carrier protein + CO2  (cytosol)
   Genes: SW7_RS11425 and SW7_RS11430

102. 3-oxoacyl-[acyl-carrier-protein] reductase (n-C8:0), EC 1.1.1.100
   3-Oxooctanoyl-[acyl-carrier protein] + H+ + NADPH <=> (R)-3-Hydroxyoctanoyl-[acyl-carrier protein] + NADP+  (cytosol)
   Genes: SW7_RS12645

103. 3-hydroxyacyl-[acyl-carrier-protein] dehydratase (n-C8:0), EC 4.2.1.59
   (R)-3-Hydroxyoctanoyl-[acyl-carrier protein] => H2O + trans-Oct-2-enoyl-[acyl-carrier protein]  (cytosol)

104. enoyl-[acyl-carrier-protein] reductase (NADH) (n-C8:0), EC 1.3.1.9
   H+ + NADH + trans-Oct-2-enoyl-[acyl-carrier protein] => NAD+ + Octanoyl-ACP (n-C8:0ACP)  (cytosol)
   Genes: SW7_RS11555

105. 3-oxoacyl-[acyl-carrier-protein] synthase (n-C10:0), EC 2.3.1.41
   H+ + Malonyl-[acyl-carrier protein] + Octanoyl-ACP (n-C8:0ACP) => 3-Oxodecanoyl-[acyl-carrier protein] + acyl carrier protein + CO2  (cytosol)
   Genes: SW7_RS11425 and SW7_RS11430

106. 3-oxoacyl-[acyl-carrier-protein] reductase (n-C10:0), EC 1.1.1.100
   3-Oxodecanoyl-[acyl-carrier protein] + H+ + NADPH <=> (R)-3-Hydroxydecanoyl-[acyl-carrier protein] + NADP+  (cytosol)
   Genes: SW7_RS12645

107. 3-hydroxyacyl-[acyl-carrier-protein] dehydratase (n-C10:0), EC 4.2.1.59
   (R)-3-Hydroxydecanoyl-[acyl-carrier protein] => H2O + trans-Dec-2-enoyl-[acyl-carrier protein]  (cytosol)

108. enoyl-[acyl-carrier-protein] reductase (NADH) (n-C10:0), EC 1.3.1.9
   H+ + NADH + trans-Dec-2-enoyl-[acyl-carrier protein] => Decanoyl-ACP (n-C10:0ACP) + NAD+  (cytosol)
   Genes: SW7_RS11555

109. 3-oxoacyl-[acyl-carrier-protein] synthase (n-C12:0), EC 2.3.1.41
   Decanoyl-ACP (n-C10:0ACP) + H+ + Malonyl-[acyl-carrier protein] => 3-Oxododecanoyl-[acyl-carrier protein] + acyl carrier protein + CO2  (cytosol)
   Genes: SW7_RS11425 and SW7_RS11430

110. 3-oxoacyl-[acyl-carrier-protein] reductase (n-C12:0), EC 1.1.1.100
   3-Oxododecanoyl-[acyl-carrier protein] + H+ + NADPH <=> (R)-3-Hydroxydodecanoyl-[acyl-carrier protein] + NADP+  (cytosol)
   Genes: SW7_RS12645

111. 3-hydroxyacyl-[acyl-carrier-protein] dehydratase (n-C12:0), EC 4.2.1.59
   (R)-3-Hydroxydodecanoyl-[acyl-carrier protein] => H2O + trans-Dodec-2-enoyl-[acyl-carrier protein]  (cytosol)

112. enoyl-[acyl-carrier-protein] reductase (NADH) (n-C12:0), EC 1.3.1.9
   H+ + NADH + trans-Dodec-2-enoyl-[acyl-carrier protein] => Dodecanoyl-ACP (n-C12:0ACP) + NAD+  (cytosol)
   Genes: SW7_RS11555

113. 3-oxoacyl-[acyl-carrier-protein] synthase (n-C14:0), EC 2.3.1.41
   Dodecanoyl-ACP (n-C12:0ACP) + H+ + Malonyl-[acyl-carrier protein] => 3-Oxotetradecanoyl-[acyl-carrier protein] + acyl carrier protein + CO2  (cytosol)
   Genes: SW7_RS11425 and SW7_RS11430

114. 3-oxoacyl-[acyl-carrier-protein] reductase (n-C14:0), EC 1.1.1.100
   3-Oxotetradecanoyl-[acyl-carrier protein] + H+ + NADPH <=> (R)-3-Hydroxytetradecanoyl-[acyl-carrier protein] + NADP+  (cytosol)
   Genes: SW7_RS12645

115. 3-hydroxyacyl-[acyl-carrier-protein] dehydratase (n-C14:0), EC 4.2.1.59
   (R)-3-Hydroxytetradecanoyl-[acyl-carrier protein] => H2O + trans-Tetradec-2-enoyl-[acyl-carrier protein]  (cytosol)

116. enoyl-[acyl-carrier-protein] reductase (NADH) (n-C14:0), EC 1.3.1.9
   H+ + NADH + trans-Tetradec-2-enoyl-[acyl-carrier protein] => Myristoyl-ACP (n-C14:0ACP) + NAD+  (cytosol)
   Genes: SW7_RS11555

117. 3-oxoacyl-[acyl-carrier-protein] synthase (n-C16:0), EC 2.3.1.41
   H+ + Malonyl-[acyl-carrier protein] + Myristoyl-ACP (n-C14:0ACP) => 3-Oxohexadecanoyl-[acyl-carrier protein] + acyl carrier protein + CO2  (cytosol)
   Genes: SW7_RS11430 and SW7_RS11425

118. 3-oxoacyl-[acyl-carrier-protein] reductase (n-C16:0), EC 1.1.1.100
   3-Oxohexadecanoyl-[acyl-carrier protein] + H+ + NADPH <=> R-3-hydroxypalmitoyl-[acyl-carrier protein] + NADP+  (cytosol)
   Genes: SW7_RS12645

119. 3-hydroxyacyl-[acyl-carrier-protein] dehydratase (n-C16:0), EC 4.2.1.59
   R-3-hydroxypalmitoyl-[acyl-carrier protein] => H2O + trans-Hexadec-2-enoyl-[acyl-carrier protein]  (cytosol)

120. enoyl-[acyl-carrier-protein] reductase (NADH) (n-C16:0), EC 1.3.1.9
   H+ + NADH + trans-Hexadec-2-enoyl-[acyl-carrier protein] => NAD+ + Palmitoyl-ACP (n-C16:0ACP)  (cytosol)
   Genes: SW7_RS11555

121. 3-oxoacyl-[acyl-carrier-protein] synthase (n-C18:0), EC 2.3.1.41
   H+ + Malonyl-[acyl-carrier protein] + Palmitoyl-ACP (n-C16:0ACP) => 3-Oxooctadecanoyl-[acyl-carrier protein] + acyl carrier protein + CO2  (cytosol)
   Genes: SW7_RS11425 and SW7_RS11430

122. 3-oxoacyl-[acyl-carrier-protein] reductase (n-C18:0), EC 1.1.1.100
   3-Oxooctadecanoyl-[acyl-carrier protein] + H+ + NADPH <=> (R)-3-Hydroxyoctadecanoyl-[acyl-carrier protein] + NADP+  (cytosol)
   Genes: SW7_RS12645

123. 3-hydroxyacyl-[acyl-carrier-protein] dehydratase (n-C18:0), EC 4.2.1.59
   (R)-3-Hydroxyoctadecanoyl-[acyl-carrier protein] => H2O + trans-octadec-2-enoyl-[acyl-carrier protein]  (cytosol)

124. enoyl-[acyl-carrier-protein] reductase (NADH) (n-C18:0), EC 1.3.1.9
   H+ + NADH + trans-octadec-2-enoyl-[acyl-carrier protein] => NAD+ + Octadecanoyl-ACP (n-C18:0ACP)  (cytosol)
   Genes: SW7_RS11555

Subsystem: Fatty acid synthesis